One subsystem of ModelinRefCondition_ump (SystemsBioinformatics/cbmpy), a genome-scale metabolic model of an organism or community that the file does not name: 16 reactions.
The model file names no subsystems; reactions are grouped by the subsystem or pathway that their identifiers have in BiGG, VMH, KEGG or MetaCyc, so a group may be only a fragment of its pathway.

- 3 ADP [cytosol] + 3 Phosphate [cytosol] + 14 H+ [periplasm] → 3 ATP [cytosol] + 11 H+ [cytosol] + 3 H2O [cytosol]. ATP synthase (four protons for one ATP) (periplasm) (EC 3.6.3.14), no gene assigned.
- 4 H+ [cytosol] + Nicotinamide adenine dinucleotide phosphate - reduced [cytosol] + Plastoquinone [thylakoid lumen] → Nicotinamide adenine dinucleotide phosphate [cytosol] + 3 H+ [thylakoid lumen] + Plastoquinol [thylakoid lumen]. NAD(P)H dehydrogenase (plastoquinone-8 & 3 protons) (tilacoide), no gene assigned.
- Nicotinamide adenine dinucleotide + Nicotinamide adenine dinucleotide phosphate - reduced → Nicotinamide adenine dinucleotide - reduced + Nicotinamide adenine dinucleotide phosphate in the cytosol. NAD transhydrogenase (EC 1.6.1.1, 1.6.1.2, 1.6.1.3), no gene assigned.
- H+ + Nicotinamide adenine dinucleotide phosphate - reduced + Oxidized thioredoxin → Nicotinamide adenine dinucleotide phosphate + Reduced thioredoxin in the cytosol. thioredoxin reductase (NADPH) (EC 1.6.4.5, 1.8.1.9), no gene assigned.
- 4 H+ [cytosol] + Nicotinamide adenine dinucleotide - reduced [cytosol] + Plastoquinone [thylakoid lumen] → Nicotinamide adenine dinucleotide [cytosol] + 3 H+ [thylakoid lumen] + Plastoquinol [thylakoid lumen]. NAD(P)H dehydrogenase (plastoquinone-8 & 3 protons) (tilacoide), no gene assigned.
- Ubiquinone-8 [cytosol] + FADH2 [extracellular space] ⇌ Ubiquinol-8 [cytosol] + Flavin adenine dinucleotide oxidized [cytosol]. Succinate dehyrdogenase, no gene assigned.
- 3 ADP [cytosol] + 3 Phosphate [cytosol] + 14 H+ [thylakoid lumen] → 3 ATP [cytosol] + 11 H+ [cytosol] + 3 H2O [cytosol]. ATP synthetase(u), no gene assigned.
- H+ [cytosol] + Nicotinamide adenine dinucleotide - reduced [cytosol] + Plastoquinone [thylakoid lumen] → Nicotinamide adenine dinucleotide [cytosol] + Plastoquinol [thylakoid lumen]. NADH dehydrogenase 2 (plastoquinone-8) (tilacoide), no gene assigned.
- H+ + Nicotinamide adenine dinucleotide - reduced + Ubiquinone-8 → Nicotinamide adenine dinucleotide + Ubiquinol-8 in the cytosol. NADH dehydrogenase (ubiquinone-8 ), no gene assigned.
- 4 H+ [cytosol] + Nicotinamide adenine dinucleotide phosphate - reduced [cytosol] + Plastoquinone [periplasm] → Nicotinamide adenine dinucleotide phosphate [cytosol] + 3 H+ [periplasm] + Plastoquinol [periplasm]. NAD(P)H dehydrogenase (plastoquinone-8 & 3 protons) (periplasm), no gene assigned.
- 2 H+ [cytosol] + Plastoquinol [periplasm] + 2 Ferricytochrome c6 [periplasm] → 4 H+ [periplasm] + Plastoquinone [periplasm] + 2 Ferrocytochrome c6 [periplasm]. cytochrome b6/f complex periplasm, no gene assigned.
- 4 H+ [cytosol] + 2 Ferrocytochrome c6 [periplasm] + 0.5 O2 [periplasm] → 2 H+ [periplasm] + 2 Ferricytochrome c6 [periplasm] + H2O [periplasm]. cytochrome c oxidase, synechocystis (2 protons), no gene assigned.
- 4 H+ [cytosol] + Nicotinamide adenine dinucleotide - reduced [cytosol] + Plastoquinone [periplasm] → Nicotinamide adenine dinucleotide [cytosol] + 3 H+ [periplasm] + Plastoquinol [periplasm]. NAD(P)H dehydrogenase (plastoquinone-8 & 3 protons) (periplasm), no gene assigned.
- Plastoquinol + 0.5 O2 → Plastoquinone + H2O in the periplasm. cytochrome oxidase bd (plastocianine-8_ 2 protons) (periplasm), no gene assigned.
- 2 H+ [cytosol] + 2 Plastocyanin(Cu2+) [periplasm] + Plastoquinol [periplasm] → 4 H+ [periplasm] + 2 Plastocyanin(Cu+) [periplasm] + Plastoquinone [periplasm]. cytochrome b6/f complex periplasm, no gene assigned.
- 4 H+ [cytosol] + 2 Plastocyanin(Cu+) [periplasm] + 0.5 O2 [periplasm] → 2 H+ [periplasm] + 2 Plastocyanin(Cu2+) [periplasm] + H2O [periplasm]. cytochrome c oxidase, synechocystis (2 protons periplasm), no gene assigned.

Subsystem: Oxidative Phosphorylation